1352.8996 (emmamglass/PATHGENN): Sulfur metabolism
Organism: Enterococcus faecium
4 reactions and 6 genes.
The model file names no subsystems; reactions are grouped by the subsystem or pathway that their identifiers have in BiGG, VMH, KEGG or MetaCyc, so a group may be only a fragment of its pathway.
Identifiers like pam:PANA_1376 are KEGG genes, often of other species, which seem to stand in for this genome's matching genes.

- Alkanesulfonate + O2 + FMNH2 <-> FMN + Sulfite + RCHO + H2O in the cytosol. alkanesulfonate, reduced-FMN:oxygen oxidoreductase (EC 1.14.14.5), encoded by pam:PANA_1376.
- HCN + H2S2O3 <-> Thiocyanate + H+ + Sulfite in the cytosol. thiosulfate:cyanide sulfurtranserase (EC 2.8.1.1), encoded by mpsy:CEK71_06435.
- Decylubiquinone + 2 H2S2O3 <-> Decylubiquinol + Tetrathionate in the cytosol. thiosulfate:6-decylubiquinone oxidoreductase (EC 1.8.5.2), encoded by sti:Sthe_0097.
- H2O + 3-phosphoadenylylsulfate -> Phosphate + APS in the cytosol. 3'-Phospho-5'-Adenylyl Sulfate 3'-Phosphohydrolase (EC 3.1.3.7), encoded by efc:EFAU004_02240 or ssg:Selsp_1150 or dps:DP2611.